Lactobacillus equigenerosi strain NRIC 0697 (Tjmoutinho/Lactobacillus): Galactose metabolism
Organism: Limosilactobacillus equigenerosi
13 reactions and 7 genes.
The model file names no subsystems; reactions are grouped by the subsystem or pathway that their identifiers have in BiGG, VMH, KEGG or MetaCyc, so a group may be only a fragment of its pathway.

1. UDPglucose 4-epimerase, EC 5.1.3.2
   UDP-glucose ⇌ UDP-galactose  (cytosol)
   Genes: 417373_._4_._peg_._258

2. UDP-D-galactopyranose furanomutase, EC 5.4.99.9
   UDP-galactose ⇌ UDP-D-galacto-1,4-furanose  (cytosol)
   Genes: 417373_._4_._peg_._957

3. UTP:alpha-D-galactose-1-phosphate uridylyltransferase, EC 2.7.7.10
   UTP + D-Galactose 1-phosphate ⇌ PPi + UDP-galactose  (cytosol)
   Genes: 417373_._4_._peg_._110

4. D-Galactose 6-phosphate ketol-isomerase, EC 5.3.1.26
   6-Phospho-D-galactose ⇌ D-Tagatose 6-phosphate  (cytosol)
   Genes: 417373_._4_._peg_._465

5. UTP:D-Tagatose 6-phosphate 1-phosphotransferase, EC 2.7.1.11
   UTP + D-Tagatose 6-phosphate ⇌ UDP + H+ + D-Tagatose 1,6-biphosphate  (cytosol)
   Genes: 417373_._4_._peg_._221

6. CTP:D-Tagatose 6-phosphate 1-phosphotransferase, EC 2.7.1.11
   CTP + D-Tagatose 6-phosphate ⇌ H+ + CDP + D-Tagatose 1,6-biphosphate  (cytosol)
   Genes: 417373_._4_._peg_._221

7. ATP:D-tagatose-6-phosphate 1-phosphotransferase, EC 2.7.1.11, 2.7.1.144, 2.7.1.56
   ATP + D-Tagatose 6-phosphate ⇌ ADP + H+ + D-Tagatose 1,6-biphosphate  (cytosol)
   Genes: 417373_._4_._peg_._221 or 417373_._4_._peg_._109

8. ITP:D-Tagatose 6-phosphate 1-phosphotransferase, EC 2.7.1.11
   ITP + D-Tagatose 6-phosphate ⇌ H+ + IDP + D-Tagatose 1,6-biphosphate  (cytosol)
   Genes: 417373_._4_._peg_._221

9. a-galactosidase (stachyose), EC 3.2.1.22
   H2O + Stachyose → Galactose + Melitose  (cytosol)
   Genes: 417373_._4_._peg_._112

10. melibiose galactohydrolase, EC 3.2.1.22
   H2O + Melibiose ⇌ D-Glucose + Galactose  (cytosol)
   Genes: 417373_._4_._peg_._112

11. ATP:D-galactose 1-phosphotransferase, EC 2.7.1.6
   ATP + Galactose ⇌ ADP + H+ + D-Galactose 1-phosphate  (cytosol)
   Genes: 417373_._4_._peg_._109

12. Raffinose galactohydrolase, EC 3.2.1.22
   H2O + Melitose → Sucrose + Galactose  (cytosol)
   Genes: 417373_._4_._peg_._112

13. rxn03838, EC 3.2.1.22
   H2O + Manninotriose → Galactose + Melibiose  (cytosol)
   Genes: 417373_._4_._peg_._112